One subsystem of AGORA2 Escherichia coli ED1a, a genome-scale metabolic model of Escherichia coli ED1a, version 2.01: 13 reactions and 11 genes.

- ATP + pantetheine <=> ADP + H+ + Pantetheine 4-phosphate in the cytosol. ATP:Pantothenate 4-Phosphotransferase (EC 2.7.1.33), encoded by 585397.9.4670_7.peg.
- ATP + H+ + Pantetheine 4-phosphate => Dephospho-CoA + Diphosphate in the cytosol. Phosphopantetheine Adenylyltransferase (Ec 2.7.7.3), encoded by 585397.9.4310_15.peg.
- ATP + Dephospho-CoA => ADP + CoA + H+ in the cytosol. Dephospho Coenzyme A Kinase (EC 2.7.1.24), encoded by 585397.9.110_12.peg.
- 2-Dehydropantoate <=> 3-methyl-2-oxobutanoate + formaldehyde in the cytosol. 2 dehydropantoate formaldehyde lyase 3 methyl 2 oxobutanoate forming, encoded by ECED1_RS23775.
- 3-methyl-2-oxobutanoate + H2O + 5,10-Methylenetetrahydrofolate => 2-Dehydropantoate + 5,6,7,8-Tetrahydrofolate in the cytosol. 3-methyl-2-oxobutanoate hydroxymethyltransferase (EC 2.1.2.11), encoded by 585397.9.144.peg.
- 2-Dehydropantoate + H+ + NADPH => NADP+ + (R)-Pantoate in the cytosol. 2-dehydropantoate 2-reductase (EC 1.1.1.169), encoded by 585397.9.450.peg.
- beta-alanine + ATP + (R)-Pantoate => AMP + H+ + (R)-Pantothenate + Diphosphate in the cytosol. pantothenate synthase (EC 6.3.2.1), encoded by 585397.9.143.peg.
- ATP + (R)-Pantothenate => D-4-Phosphopantothenate + ADP + H+ in the cytosol. Pantothenate Kinase (EC 2.7.1.33), encoded by 585397.9.4670_7.peg.
- D-4-Phosphopantothenate + ATP + L-cysteine => N-((R)-4-Phosphopantothenoyl)-L-cysteine + AMP + H+ + Diphosphate in the cytosol. Phosphopantothenate-Cysteine Ligase (EC 6.3.2.-, 6.3.2.5), encoded by ECED1_RS21760.
- N-((R)-4-Phosphopantothenoyl)-L-cysteine + H+ => CO2 + Pantetheine 4-phosphate in the cytosol. Phosphopantothenoylcysteine Decarboxylase (EC 4.1.1.36), encoded by 585397.9.4315.peg.
- D-4-Phosphopantothenate + CTP + L-cysteine => N-((R)-4-Phosphopantothenoyl)-L-cysteine + CMP + H+ + Diphosphate in the cytosol. (R)-4-Phosphopantothenate:L-Cysteine Ligase Ec:6.3.2.5, encoded by 585397.9.4315.peg.
- apoprotein + CoA => acyl carrier protein + H+ + adenosine 3,5-bismonophosphate(4-) in the cytosol. acyl-carrier protein synthase (EC 2.7.8.7), encoded by ECED1_RS15170.
- acyl carrier protein + H2O => apoprotein + H+ + Pantetheine 4-phosphate in the cytosol. [acyl-carrier-protein] phosphodiesterase (EC 3.1.4.14), encoded by ECED1_RS02125.

Genes: ECED1_RS23775, ECED1_RS15170, ECED1_RS02125, 585397.9.110_12.peg, 585397.9.450.peg, 585397.9.144.peg, 585397.9.143.peg, 585397.9.4670_7.peg, 585397.9.4315.peg, ECED1_RS21760, 585397.9.4310_15.peg

Subsystem: CoA synthesis